291644.0 (lanl/friendlyNets): Terpenoid backbone biosynthesis
Organism: Bacteroides salyersiae
13 reactions and 8 genes.
The model file names no subsystems; reactions are grouped by the subsystem or pathway that their identifiers have in BiGG, VMH, KEGG or MetaCyc, so a group may be only a fragment of its pathway.

- 2-C-methyl-D-erythritol4-phosphate + NADP ⇌ NADPH + H+ + 1-deoxy-D-xylulose5-phosphate in the cytosol. 1-Deoxy-D-xylulose-5-phosphate isomeroreductase (EC 1.1.1.267), encoded by WP_264380520.1.
- CTP + 2-C-methyl-D-erythritol4-phosphate → PPi + 4--cytidine5-diphospho-2-C-methyl-D-erythritol in the cytosol. CTP: 2-C-Methyl-D-erythritol 4-phosphate cytidylyltransferase (EC 2.7.7.60), encoded by WP_005933681.1.
- 4--cytidine5-diphospho-2-C-methyl-D-erythritol + ATP → ADP + H+ + 2-phospho-4--cytidine5-diphospho-2-C-methyl-D-erythritol in the cytosol. ATP:4-(Cytidine 5'-diphospho)-2-C-methyl-D-erythritol 2-phosphotransferase (EC 2.7.1.148), encoded by WP_264380460.1.
- 2-phospho-4--cytidine5-diphospho-2-C-methyl-D-erythritol ⇌ 2-C-methyl-D-erythritol2-4-cyclodiphosphate + CMP in the cytosol. 2-Phospho-4-(cytidine 5'-diphospho)-2-C-methyl-D-erythritol CMP-lyase (cyclizing) (EC 4.6.1.12), encoded by WP_005934067.1.
- 2 H+ + 2-C-methyl-D-erythritol2-4-cyclodiphosphate + 2 Reducedferredoxin → H2O + 1-Hydroxy-2-methyl-2-butenyl 4-diphosphate + 2 Oxidizedferredoxin in the cytosol. (E)-4-hydroxy-3-methylbut-2-en-1-yl-diphosphate:oxidized ferredoxinoxidoreductase (hydrating) (EC 1.17.7.1), no gene assigned.
- 1-Hydroxy-2-methyl-2-butenyl 4-diphosphate + NADH + H+ → H2O + NAD + DMAPP in the cytosol. 1-hydroxy-2-methyl-2-(E)-butenyl 4-diphosphate reductase (dmpp) (EC 1.17.1.2), encoded by RB604_RS20800.
- Isopentenyldiphosphate ⇌ DMAPP in the cytosol. Isopentenyl-diphosphate delta3-delta2-isomerase (EC 5.3.3.2), encoded by WP_151872762.1 or RB604_RS08775.
- Isopentenyldiphosphate + DMAPP → Geranyldiphosphate + PPi + H+ in the cytosol. Dimethylallyl-diphosphate:isopentenyl-diphosphate (EC 2.5.1.1), no gene assigned.
- Isopentenyldiphosphate + Geranyldiphosphate → PPi + H+ + Farnesyldiphosphate in the cytosol. Geranyl-diphosphate:isopentenyl-diphosphate geranyltrans-transferase (EC 2.5.1.10), no gene assigned.
- Isopentenyldiphosphate + Farnesyldiphosphate → Geranylgeranyl diphosphate + PPi + H+ in the cytosol. trans,trans-Farnesyl-diphosphate:isopentenyl-diphosphate farnesyltranstransferase (EC 2.5.1.29), encoded by RB604_RS20780.
- 4 Isopentenyldiphosphate + Farnesyldiphosphate → 4 PPi + 4 H+ + all-trans-Heptaprenyl diphosphate in the cytosol. (2E,6E)-farnesyl-diphosphate:isopentenyl-diphosphate farnesyltranstransferase (adding 4 isopentenyl units) (EC 2.5.1.30), no gene assigned.
- NADPH + H+ + 1-Hydroxy-2-methyl-2-butenyl 4-diphosphate → H2O + NADP + Isopentenyldiphosphate in the cytosol. isopentenyl-diphosphate:NAD(P)+ oxidoreductase (EC 1.17.1.2), encoded by RB604_RS20800.
- 7 Isopentenyldiphosphate + trans,trans,cis-Geranylgeranyl diphosphate → 7 PPi + 7 H+ + Bactoprenyl diphosphate in the cytosol. (2E,6E)-farnesyl-diphosphate:isopentenyl-diphosphate cistransferase (adding 8 isopentenyl units) (EC 2.5.1.31), no gene assigned.